One subsystem of Lactobacillus vaginalis DSM 5837 = ATCC 49540 (Tjmoutinho/Lactobacillus), a genome-scale metabolic model of Limosilactobacillus vaginalis DSM 5837 = ATCC 49540: 7 reactions and 4 genes.
The model file names no subsystems; reactions are grouped by the subsystem or pathway that their identifiers have in BiGG, VMH, KEGG or MetaCyc, so a group may be only a fragment of its pathway.

1. UDP-N-acetylmuramoyl-L-alanyl-D-glutamate:L-lysine gamma-ligase (ADP-forming), EC 6.3.2.7
   ATP + L-Lysine + UDP-N-acetylmuramoyl-L-alanyl-D-glutamate <=> ADP + Phosphate + H+ + UDP-N-acetylmuramoyl-L-alanyl-D-glutamyl-L-lysine  (cytosol)
   Genes: 1423814_._6_._peg_._1632

2. Undecaprenyl-diphosphate phosphohydrolase, EC 3.6.1.27
   H2O + Bactoprenyl diphosphate => Phosphate + 2 H+ + Undecaprenylphosphate  (cytosol)

3. UDPMurAc(oyl-L-Ala-D-gamma-Glu-L-Lys-D-Ala-D-Ala):undecaprenyl-phosphate phospho-N-acetylmuramoyl-pentapeptide-transferase, EC 2.7.8.13
   Undecaprenylphosphate + UDPMurAc(oyl-L-Ala-D-gamma-Glu-L-Lys-D-Ala-D-Ala) <=> UMP + MurAc(oyl-L-Ala-D-gamma-Glu-L-Lys-D-Ala-D-Ala)-diphospho- undecaprenol  (cytosol)
   Genes: 1423814_._6_._peg_._269

4. UDP-N-acetylmuramoyl-L-alanyl-gamma-D-glutamyl-meso-2,6-diaminopimeloyl-D-alanyl-D-alanine:undecaprenyl-phosphate phospho-N-acetylmuramoyl-pentapeptide-transferase, EC 2.7.8.13
   Undecaprenylphosphate + UDP-N-acetylmuramoyl-L-alanyl-D-glutamyl-6-carboxy-L-lysyl-D-alanyl- D-alanine <=> UMP + Undecaprenyl-diphospho-N-acetylmuramoyl-L-alanyl-D-glutamyl-meso-2-6-diaminopimeloyl-D-alanyl-D-alanine  (cytosol)
   Genes: 1423814_._6_._peg_._269

5. UDP-N-acetyl-D-glucosamine:undecaprenyl-diphospho-N-acetylmuramoyl-L-alanyl-gamma-D-glutamyl-meso-2,6-diaminopimeloyl-D-alanyl-D-alanine 4-beta-N-acetylglucosaminlytransferase, EC 2.4.1.227
   UDP-N-acetylglucosamine + Undecaprenyl-diphospho-N-acetylmuramoyl-L-alanyl-D-glutamyl-meso-2-6-diaminopimeloyl-D-alanyl-D-alanine <=> UDP + Undecaprenyl-diphospho-N-acetylmuramoyl--N-acetylglucosamine-L-ala-D-glu-meso-2-6-diaminopimeloyl-D-ala-D-ala  (cytosol)
   Genes: 1423814_._6_._peg_._271

6. UDP-N-acetyl-D-glucosamine:N-acetyl-alpha-D-muramyl(oyl-L-Ala-gamma-D-Glu-L-Lys-D-Ala-D-Ala)-diphosphoundecaprenol 4-beta-N-acetylglucosaminlytransferase, EC 2.4.1.227
   UDP-N-acetylglucosamine + MurAc(oyl-L-Ala-D-gamma-Glu-L-Lys-D-Ala-D-Ala)-diphospho- undecaprenol <=> UDP + Undecaprenyl-diphospho-N-acetylmuramoyl-(N-acetylglucosamine)-L-alanyl-gamma-D-glutamyl-L-lysyl-D-alanyl-D-alanine  (cytosol)
   Genes: 1423814_._6_._peg_._271

7. Undecaprenyl-diphospho-N-acetylmuramoyl-(N-acetylglucosamine)-L-alanyl-gamma-D-glutamyl-L-lysyl-D-alanyl-D-alanine:ammonia ligase (ADP-forming), EC 6.3.5.-
   ATP + NH3 + Undecaprenyl-diphospho-N-acetylmuramoyl-(N-acetylglucosamine)-L-alanyl-gamma-D-glutamyl-L-lysyl-D-alanyl-D-alanine => ADP + Phosphate + H+ + Undecaprenyl-diphospho-N-acetylmuramoyl-(N-acetylglucosamine)-L-alanyl-D-isoglutaminyl-L-lysyl-D-alanyl-D-alanine  (cytosol)
   Genes: 1423814_._6_._peg_._1625

Subsystem: Peptidoglycan biosynthesis